1496.5991.PATRIC.KEGGprot.bhi (csbl/cdifficile_diet_interactions): Reactions with no subsystem
Organism: an organism or community that the file does not name
105 reactions and 182 genes.
Identifiers like aur:HMPREF9243_1865 are KEGG genes, often of other species, which seem to stand in for this genome's matching genes.

1. N-Acetylmuramoyl-Ala amidohydrolase (rxn02875_c), EC 3.5.1.28
   N-Acetylmuramoyl-Ala + H2O ⇌ N-Acetyl-D-muramoate + L-Alanine  (cytosol)
   Genes: aur:HMPREF9243_1865 or ctyk:CTK_C04630 or cdf:CD630_35630 or meku:HUW50_01510 or pdc:CDIF630_03047 or cdf:CD630_18980 or cbol:CGC65_22710 or aqt:FN924_06715 or carg:RSJ17_10895 or cdrk:B9W14_18950 or cdf:CD630_07840 or cck:Ccar_24605 or cpo:COPRO5265_1143 or dtn:DTL3_1149 or pek:FFJ24_018405 or pdc:CDIF630_03024 or cdc:CD196_2625 or cdf:CD630_27840 or micg:GJV80_20440 or pdc:CDIF630_02416 or ctyk:CTK_C04620 or phx:KGNDJEFE_00736 or cbk:CLL_A3205 or coh:EAV92_05330 or cdf:CD630_01060 or cno:NT01CX_2157 or csq:CSCA_5254 or cdc:CD196_1488 or carg:RSJ17_09820 or bacq:DOE78_23035 or hmo:HM1_2867 or dsy:DSY2648 or dor:Desor_4024 or roc:HF520_02550

2. Protein biosynthesis (protein_rxn)
   0.5 L-Alanine + 0.25 L-Arginine + 0.5 L-Asparagine + 0.5 L-Aspartate + 0.05 L-Cysteine + 0.25 L-Glutamine + 0.5 L-Glutamate + 0.5 Glycine + 0.05 L-Histidine + 0.5 L-Isoleucine + 0.5 L-Leucine + 0.5 L-Lysine + 0.25 L-Methionine + 0.5 L-Phenylalanine + 0.25 L-Proline + 0.5 L-Serine + 0.5 L-Threonine + 0.05 L-Tryptophan + 0.25 L-Tyrosine + 0.5 L-Valine + H2O + 20 ATP → Protein biosynthesis + 20 ADP + 20 Phosphate  (cytosol)

3. Biomass Reaction (biomass_GmPos)
   0.4 Protein biosynthesis + 0.15 RNA transcription + 0.05 DNA replication + 0.05 Lipid + 0.2 Cell Wall polymer + 0.2 Cofactor Pool + 20 H2O + 20 ATP → Biomass + 20 ADP + 20 Phosphate  (cytosol)

4. Histidinol dehydrogenase (rxn28381_c), EC 1.1.1.23
   H2O + 2 NAD + L-Histidinol ⇌ 2 NADH + 3 H+ + L-Histidine  (cytosol)
   Genes: cdf:CD630_15820

5. Hydrogen Sulfide Nadp Oxidoreductase (rxn31408_c)
   NADP + 3 H2O + H2S ⇌ NADPH + Sulfite + 5 H+  (cytosol)
   Genes: tsh:Tsac_1655 or cdf:CD630_22330 or cdf:CD630_22320 or cdf:CD630_22310

6. O3-Acetyl-L-serine acetate-lyase (adding hydrogen sulfide) (rxn33241_c), EC 2.5.1.47, 2.5.1.49
   H2S2O3 + O-Acetyl-L-serine + trdrd ⇌ trdox + Acetate + H+ + Sulfite + L-Cysteine  (cytosol)
   Genes: pfla:Pflav_073950 or cdf:CD630_16650 or cdf:CD630_15940 or cdf:CD630_18250

7. Citrate Oxaloacetate-Lyase (Forming Acetate From The Pro-S Carboxymethyl Group Of Citrate) (rxn00265_c), EC 4.1.3.6
   Citrate ⇌ Acetate + Oxaloacetate  (cytosol)
   Genes: rhb:NY08_5174

8. thiazole phosphate synthesis (rxn09310_c)
   ATP + L-Tyrosine + L-Cysteine + 1-deoxy-D-xylulose5-phosphate → 4-Hydroxy-benzylalcohol + H2O + CO2 + PPi + AMP + L-Alanine + 2 H+ + 4-Methyl-5--2-phosphoethyl-thiazole  (cytosol)

9. 4-hydroxy-benzyl-alcohol dehydrogenase (rxn12239_c)
   NAD + 4-Hydroxy-benzylalcohol ⇌ p-Hydroxybenzaldehyde + NADH + H+  (cytosol)

10. Pled (rxn26310_c), EC 2.7.7.65
   2 GTP ⇌ cdiGMP + 2 PPi + 2 H+  (cytosol)
   Genes: ddf:DEFDS_0740 or mfz:AOB57_012800 or mgm:Mmc1_2943 or cthd:CDO33_10005 or mmaz:MmTuc01_3093 or mac:MA_2445 or pcar:PC2016_2763 or pht:BLM14_10260 or mpz:Marpi_0688 or apai:APAC_1791 or pdc:CDIF630_00650 or clj:CLJU_c28290 or aar:Acear_0873 or mpli:E1742_00420 or pseg:D3H65_14115 or afl:Aflv_1936 or aell:AELL_1564 or kst:KSMBR1_1896 or mev:Metev_1159 or nap:C3L23_05350 or mbu:Mbur_1899 or tjr:TherJR_1765 or cck:Ccar_23495 or cpaf:C6V80_04745 or acp:A2cp1_2397 or mbu:Mbur_2108 or emt:CPZ25_011810 or arc:ABLL_1602 or hebr:AEBR_0662 or ome:OLMES_3581 or ahs:AHALO_2094 or mpy:Mpsy_3013 or ful:C4N20_05215 or orm:HTY61_05640 or mls:MSLAZ_1145 or dei:C4375_17490 or ptn:PTRA_a3180 or brn:D1F64_13535 or gtl:EP073_00665 or csq:CSCA_1944 or nap:C3L23_00405 or wen:wHa_01880 or taf:THA_710 or gpa:GPA_18190

11. Phosphodiesterase (Misleading) (rxn26073_c), EC 3.1.4.52
   H2O + cdiGMP ⇌ 5'-Phosphoguanylyl(3'->5')guanosine + H+  (cytosol)
   Genes: pzu:PHZ_c0552 or kna:B0W47_00965 or cko:CKO_00437 or ksc:CD178_02739 or esc:Entcl_0775 or lbq:CKQ53_14005 or vas:GT360_09370

12. Dihydrolipoamide Dehydrogenase (rxn38078_c), EC 1.8.1.4
   Dihydrolipoamide + NAD ⇌ Lipoamide + NADH + H+  (cytosol)
   Genes: cdc:CD196_0040 or cdf:CD630_07230

13. PYRUVATEDECARB-RXN (rxn38276_c), EC 1.2.4.1
   Pyruvate + H+ + Lipoamide → S-Acetyldihydrolipoamide + CO2  (cytosol)
   Genes: lgo:JCM16774_1759 or lhf:JCM16775_0837

14. 3-Methyl-2-Oxobutanoate:Lipoamide Oxidoreductase(Decarboxylating And Acceptor-2-Methylpropanoylating) (rxn30541_c), EC 1.2.4.4
   H+ + 3-Methyl-2-oxobutanoate + Lipoamide → S-(2-Methylpropionyl)-dihydrolipoamide + CO2  (cytosol)
   Genes: vbs:EGM51_15505

15. 2-oxoisovalerate dehydrogenase, putative / 3-methyl-2-oxobutanoate dehydrogenase, putative / branched-chain alpha-keto acid dehydrogenase E1 alpha subunit, putative (rxn31250_c), EC 1.2.4.4
   2-Oxo-3-methylvalerate + H+ + Lipoamide ⇌ S-(2-Methylbutanoyl)-dihydrolipoamide + CO2  (cytosol)
   Genes: vbs:EGM51_15505

16. precorrin-6Y C5,15-methyltransferase (decarboxylating) (rxn04051_c), EC 2.1.1.132
   2 S-Adenosyl-L-methionine + Cobalt-precorrin 6B ⇌ Cobalt-precorrin 8 + CO2 + 2 S-Adenosyl-homocysteine + H+  (cytosol)
   Genes: mfs:MFS40622_0928 or cdf:CD630_34280 or cdf:CD630_34270

17. Udp Glucose Nad 6 Oxidoreductase (rxn31394_c)
   UDP-glucose + H2O + NAD → UDPglucuronate + NADH + 4 H+  (cytosol)
   Genes: cdf:CD630_27710

18. Monocarboxylic acid amide amidohydrolase (rxn06522_c), EC 3.5.1.4
   Monocarboxylic acid amide + H2O ⇌ NH3 + Carboxylic acid  (cytosol)
   Genes: lagg:B0E33_10030 or vei:Veis_0353 or fbt:D770_25305

19. CTP:tRNA cytidylyltransferase (rxn16221_c), EC 2.7.7.72
   tRNA with a 3' cytidine + CTP ⇌ tRNA with a 3' CC + PPi + H+  (cytosol)
   Genes: taci:TDSAC_1224 or cdf:CD630_24660 or carg:RSJ17_11065

20. ATP:tRNA adenylyltransferase (rxn16223_c), EC 2.7.7.72
   tRNA with a 3' CC + ATP ⇌ tRNA with a 3' CCA end + PPi + H+  (cytosol)
   Genes: taci:TDSAC_1224 or cdf:CD630_24660 or carg:RSJ17_11065

21. Purine-Nucleoside:Phosphate Ribosyltransferase (rxn01684_c), EC 2.4.2.1
   Purine + Ribose 1-phosphate → Nebularine + Phosphate  (cytosol)
   Genes: ols:Olsu_1422 or cdc:CD196_1084

22. 4-(phosphonooxy)threonine:NAD oxidoreductase (rxn11663_c), EC 1.1.1.262
   NAD + 4-(Phosphonooxy)-threonine → NADH + CO2 + 3-Amino-2-oxopropyl phosphate  (cytosol)
   Genes: rhj:HZY79_12550

23. 6-Phospho-Beta-D-Glucosyl-(1->4)-D-Glucose 6-Phosphoglucohydrolase (rxn15078_c), EC 3.2.1.86
   cellobiose 6-phoshate + H2O ⇌ beta-D-Glucose + beta-D-Glucose 6-phosphate  (cytosol)
   Genes: cdf:CD630_31150 or cdf:CD630_03890 or cdf:CD630_28820 or cdf:CD630_08180 or cdf:CD630_30950 or cdf:CD630_31360 or cdc:CD196_2927 or pdc:CDIF630_03362 or cdf:CD630_31240

24. 3'(2'),5'-BISPHOSPHATE-NUCLEOTIDASE-RXN (rxn32810_c), EC 3.1.3.7
   Adenosine 3-5-bisphosphate + H2O → Phosphate + AMP  (cytosol)
   Genes: oho:Oweho_1258 or pdf:CD630DERM_13110 or dal:Dalk_2742 or kst:KSMBR1_2007 or txy:Thexy_1257

25. Se-Adenosylselenohomocysteine hydrolase (rxn03378_c), EC 3.3.1.1
   Se-Adenosylselenohomocysteine + H2O ⇌ Selenohomocysteine + Adenosine  (cytosol)
   Genes: prg:RB151_009590

26. ATP:N-acetyl-D-glucosamine 1-phosphotransferase (rxn15882_c), EC 2.7.1.162
   N-Acetyl-beta-D-glucosamine + ATP ⇌ 2-acetamido-2-deoxy-1-O-phosphonato-alpha-D-glucopyranose + ADP + H+  (cytosol)
   Genes: mesp:C1M53_09995 or mro:MROS_1678

27. NADH:(quinone-acceptor) oxidoreductase (rxn06429_c), EC 1.6.5.2
   Vitamin K + NADH + H+ ⇌ Reduced Vitamin K + NAD  (cytosol)
   Genes: cdf:CD630_08100 or dat:HRM2_16600 or cdc:CD196_1330 or dwd:DSCW_49790 or mhi:Mhar_2273 or dto:TOL2_C35980 or bbp:BBPR_1114 or rpj:N234_36945

28. Sterol Nadph Oxygen Oxidoreductase 14 Methyl Cleaving (rxn31478_c)
   2 Obtusifoliol + 2 NADPH + 3 O2 → 2 delta8,14 -Sterol + 2 H2O + 2 NADP + 2 Formate + 4 H+  (cytosol)
   Genes: mmob:F6R98_20975

29. Lanosterol Nadph Oxygen Oxidoreductase 14 Methyl Cleaving (rxn31477_c)
   2 Lanosterol + 2 NADPH + 3 O2 → 2 4,4-Dimethyl-5alpha-cholesta-8,14,24-trien-3beta-ol + 2 H2O + 2 NADP + 2 Formate + 4 H+  (cytosol)
   Genes: mmob:F6R98_20975

30. (S)-2-Aceto-2-hydroxybutanoate pyruvate-lyase (carboxylating) (rxn31792_c), EC 2.2.1.6
   2-Oxobutyrate + 2-Hydroxyethyl-ThPP ⇌ 2-Aceto-2-hydroxybutanoate + TPP  (cytosol)
   Genes: cdf:CD630_15660

31. 2-Acetolactate pyruvate-lyase (carboxylating) (rxn33391_c), EC 2.2.1.6
   Pyruvate + 2-Hydroxyethyl-ThPP ⇌ TPP + ALCTT  (cytosol)
   Genes: cdf:CD630_15660

32. 2-oxoglutarate synthase (rxn31312_c), EC 1.2.7.3
   CO2 + H+ + Succinyl-CoA + Reducedferredoxin ⇌ CoA + 2-Oxoglutarate + Oxidizedferredoxin  (cytosol)
   Genes: pdc:CDIF630_02431 or cdf:CD630_21970 or cdf:CD630_01170 or cdf:CD630_01180 or cdf:CD630_01150 or cdf:CD630_21991 or pdc:CDIF630_02671 or pdc:CDIF630_02670 or cdf:CD630_01160 or pdc:CDIF630_02669 or pfu:PF1771 or cdf:CD630_21980 or pdc:CDIF630_02672

33. Aconitate Hydratase, Glyoxysome (rxn35518_c), EC 4.2.1.3
   Citrate ⇌ Isocitrate  (cytosol)
   Genes: cdf:CD630_08330

34. ATP:adenylylsulfate 3'-phosphotransferase (rxn03372_c), EC 2.7.1.25
   ATP + Adenylylselenate ⇌ 3'-Phosphoadenylylselenate + ADP + H+  (cytosol)
   Genes: azz:DEW08_13305 or age:AA314_06455 or siw:GH266_22410 or dvn:HQ394_03370 or cace:CACET_c13400

35. rxn03282 (rxn03282_c), EC 1.1.1.1
   5beta-Cholestane-3alpha,7alpha,26-triol + NAD ⇌ 3alpha,7alpha-Dihydroxy-5beta-cholestan-26-al + NADH + H+  (cytosol)
   Genes: pfu:PF0075 or toc:Toce_0214

36. 3alpha,7alpha-Dihydroxy-5beta-cholestan-26-al:NAD+ oxidoreductase (rxn33557_c), EC 1.2.1.3
   H2O + NAD + 3alpha,7alpha-Dihydroxy-5beta-cholestan-26-al ⇌ 3alpha,7alpha-Dihydroxy-5beta-cholestanate + NADH + 2 H+  (cytosol)
   Genes: cdf:CD630_22060

37. Diphthine:ammonia ligase (ADP-forming) (rxn06425_c), EC 6.3.1.14, 6.3.2.22
   Diphthine + ATP + NH3 ⇌ Diphthamide + ADP + Phosphate + H+  (cytosol)
   Genes: pdc:CDIF630_01578

38. Cyanoglycoside glucohydrolase (rxn32425_c), EC 3.2.1.21
   Cyanoglycoside + H2O ⇌ Cyanohydrin + D-Glucose  (cytosol)
   Genes: now:GBF35_11770 or noa:BKM31_32915

39. tRNA-guanine:queuine tRNA-ribosyltransferase (rxn06485_c), EC 2.4.2.29
   Base Q + tRNA guanine ⇌ tRNA queuine + Guanine  (cytosol)
   Genes: psf:PSE_3210 or cdf:CD630_28020

40. Fructokinase (rxn33497_c), EC 2.7.1.1, 2.7.1.4
   ATP + D-Fructose ⇌ ADP + H+ + D-fructose-6-phosphate  (cytosol)
   Genes: cdf:CD630_18060

41. (5-L-Glutamyl)-Peptide:Se-Methylselenocysteine 5-Glutamyltransferase (rxn06817_c), EC 2.3.2.2
   Se-Methylselenocysteine + (5-L-Glutamyl)-peptide ⇌ 5-L-Glutamyl-Se-methylselenocysteine + Peptide  (cytosol)
   Genes: cdf:CD630_15340

42. gamma-glutamyltranspeptidase family protein (rxn31675_c), EC 2.3.2.2
   Leukotriene C4 + H2O ⇌ LTD4 + 2-Aminoglutaric acid  (cytosol)
   Genes: cdf:CD630_15340

43. Gamma Glutamyl Beta Aminopropiononitrile Amidohydrolase (rxn31443_c)
   2-Aminoglutaric acid + H+ + L-3-Cyanoalanine → gamma-Glutamyl-3-aminopropiononitrile + H2O + CO2  (cytosol)
   Genes: cdf:CD630_15340

44. [enzyme]-S-sulfanylcysteine:tRNA-uridine sulfurtransferase(ATP-hydrolysing) (rxn14132_c), EC 2.8.1.4
   tRNA uridine + C15812 + ATP ⇌ tRNA containing s2U + C15811 + PPi + AMP  (cytosol)
   Genes: rxy:Rxyl_1354 or pdc:CDIF630_01434

45. Nicotinate Nucleotide Pyrophosphate Phosphoribosyltransferase Carboxylating (rxn31437_c)
   3 Quinolinate + H+ + 5 PRPP → 6 PPi + 13 CO + 3 Nicotinate ribonucleotide  (cytosol)
   Genes: pdc:CDIF630_02610

46. acetyl-CoA:corrinoid protein O-acetyltransferase (rxn12080_c), EC 2.3.1.169
   Acetyl-CoA + 2 H+ + Corrinoid ⇌ CoA + CO + Methylcorrinoid  (cytosol)
   Genes: cdf:CD630_07280

47. 2-Propyn-1-al:NAD+ oxidoreductase (rxn32956_c), EC 1.2.1.3
   2-Propyn-1-al + H2O + NAD ⇌ Propynoate + NADH + 2 H+  (cytosol)
   Genes: cdf:CD630_22060

48. dTDPglucose 4-epimerase (rxn32605_c), EC 5.1.3.2
   dTDPglucose ⇌ dTDP-galactose  (cytosol)
   Genes: cdc:CD196_2555

49. Cytochrome C Oxidase (rxn33884_c), EC 1.7.2.1, 1.9.3.1
   4 Cytochrome c2+ + O2 + 4 H+ ⇌ 4 Cytochrome c3+ + 2 H2O  (cytosol)
   Genes: hhy:Halhy_4875

50. UDP-N-acetyl-D-glucosamine:protein-O-beta-N-acetyl-D-glucosaminyl transferase (rxn16520_c), EC 2.4.1.255
   [Protein]-L-serine + UDP-N-acetylglucosamine ⇌ [Protein]-3-O-(N-acetyl-D-glucosaminyl)-L-serine + UDP  (cytosol)
   Genes: aba:Acid345_4728

51. Methanol Hydrogen Peroxide Oxidoreductase (rxn31397_c), EC 1.11.1.21, 1.11.1.6, 1.11.1.7
   Methanol + H2O2 → Formaldehyde + 2 H2O  (cytosol)
   Genes: rsa:RSal33209_0845

52. Atp:L-Selenomethione S-Adenosyltransferase (rxn03264_c), EC 2.5.1.6
   H2O + ATP + Selenomethionine ⇌ Se-Adenosylselenomethionine + Phosphate + PPi + H+  (cytosol)
   Genes: cdf:CD630_01300

53. UDP-glucose:ditrans,octacis-undecaprenyl-phosphate glucose phosphotransferase (rxn16485_c), EC 2.7.8.31
   (2Z,6Z,10Z,14Z,18Z,22Z,26Z,30Z,34E,38E)-3,7,11,15,19,23,27,31,35,39,43-undecamethyltetratetraconta-2,6,10,14,18,22,26,30,34,38,42-undecaen-1-yl phosphate + UDP-glucose ⇌ alpha-D-Glucopyranosyl-diphospho-ditrans,octacis-undecaprenol + UMP  (cytosol)
   Genes: pbor:BSF38_00473

54. protoporphyrinogen oxidase (anaerobic) (rxn09180_c), EC 1.3.3.4
   3 Fumarate + ProtoporphyrinogenIX ⇌ 3 Succinate + Protoporphyrin  (cytosol)

55. Protoporphyrinogen oxidase (rxn28460_c), EC 1.3.3.4
   3 O2 + 6 H+ + ProtoporphyrinogenIX ⇌ 6 H2O + Protoporphyrin  (cytosol)

56. myristoyl-UDP-glucosyltransferase (monoglucosyl) (rxn10281_c)
   1,2-Diacyl-sn-glycerol ditetradecanoyl + UDP-glucose ⇌ Monoglucosyl-1,2 dimyristoylglycerol + UDP  (cytosol)

57. myristoyl-UDP-glucosyltransferase (diglucosyl) (rxn10272_c)
   UDP-glucose + Monoglucosyl-1,2 dimyristoylglycerol ⇌ Diglucosyl-1,2 dimyristoylglycerol + UDP  (cytosol)

58. Lipid composition (lipid_rxn)
   0.005 Phosphatidylglycerophosphate ditetradecanoyl + 0.005 Phosphatidylglycerophosphate dihexadecanoyl + 0.005 Phosphatidylglycerol dioctadecanoyl + 0.005 Diglucosyl-1,2 dipalmitoylglycerol + 0.005 Diglucosyl-1,2 dimyristoylglycerol + 0.005 Monoglucosyl-1,2 dipalmitoylglycerol + 0.005 Monoglucosyl-1,2 dimyristoylglycerol → Lipid  (cytosol)

59. mevalonate kinase (gtp) (rxn09615_c)
   GTP + Mevalonic acid ⇌ 5-phosphomevalonate + GDP + H+  (cytosol)

60. 4-Aminobenzoate Hydroxylase (rxn18920_c), EC 1.14.13.27
   NADH-P-OR-NOP + O2 + 2 H+ + ABEE ⇌ p-Aminophenol + NAD(P)+ + H2O + CO2  (cytosol)

61. 4-Hydroxybenzoate,Nad(P)H:Oxygen Oxidoreductase (1-Hydroxylating, Decarboxylating) (rxn17091_c), EC 1.14.13.64
   O2 + 2 H+ + 4-Hydroxybenzoate + NADH-P-OR-NOP ⇌ H2O + CO2 + Quinol + NAD(P)+  (cytosol)

62. Teichoic acid biosynthesis (teichoicacid_rxn)
   N-Acetyl-beta-D-mannosaminyl-1,4-N-acetyl-D- glucosaminyldiphosphoundecaprenol + CDPglycerol → CMP + Teichoic acid  (cytosol)

63. Gram positive cell wall biosynthesis (GmPos_cellwall)
   0.05 Teichoic acid + 1.5 generic peptidoglycan (mass) → Cell Wall polymer  (cytosol)

64. nitrite oxidase (rxn14184_c)
   O2 + 2 Nitrite → 2 Nitrate + 2 H+  (cytosol)

65. diacylglycerol kinase (n-C14:0) (rxn08295_c), EC 2.7.1.107
   ATP + 1,2-Diacyl-sn-glycerol ditetradecanoyl ⇌ 1,2-ditetradecanoyl-sn-glycerol 3-phosphate + ADP  (cytosol)

66. CDP-Diacylglycerol pyrophostatase (n-C14:0) (rxn08200_c), EC 3.6.1.26
   CDP-1,2-ditetradecanoylglycerol + H2O ⇌ CMP + H+ + 1,2-ditetradecanoyl-sn-glycerol 3-phosphate  (cytosol)

67. Phospholipase A1 (phosphatidate, n-C14:0) (periplasm) (rxn09124_c), EC 3.1.1.32
   H2O + 1,2-ditetradecanoyl-sn-glycerol 3-phosphate ⇌ Myristic acid + 2-tetradecanoyl-sn-glycerol 3-phosphate + H+  (cytosol)

68. Lysophospholipase L2 (2-acylglycerophosphotidate, n-C14:0) (rxn08818_c), EC 3.1.1.5
   H2O + 2-tetradecanoyl-sn-glycerol 3-phosphate ⇌ 2 H+ + Glycerol-3-phosphate + Myristic acid  (cytosol)

69. Lysophospholipase L2 (2-acylglycerophosphotidate, n-C16:0) (rxn08820_c), EC 3.1.1.5
   H2O + 2-hexadecanoyl-sn-glycerol 3-phosphate ⇌ 2 H+ + Glycerol-3-phosphate + Palmitate  (cytosol)

70. Phosphatidylglycerol synthase (n-C16:0) (rxn09111_c), EC 2.7.8.5
   Glycerol-3-phosphate + CDP-1,2-dihexadecanoylglycerol ⇌ CMP + Phosphatidylglycerophosphate dihexadecanoyl  (cytosol)

71. Lysophospholipase L2 (2-acylglycerophosphotidate, n-C18:0) (rxn08822_c), EC 3.1.1.5
   H2O + 2-octadecanoyl-sn-glycerol 3-phosphate ⇌ 2 H+ + Glycerol-3-phosphate + ocdca  (cytosol)

72. Phosphatidylglycerol synthase (n-C14:0) (rxn09109_c), EC 2.7.8.5
   Glycerol-3-phosphate + CDP-1,2-ditetradecanoylglycerol ⇌ CMP + Phosphatidylglycerophosphate ditetradecanoyl  (cytosol)

73. Phospholipase A1 (phosphatidate, n-C18:0) (periplasm) (rxn09128_c), EC 3.1.1.32
   H2O + 1,2-dioctadecanoyl-sn-glycerol 3-phosphate ⇌ 2-octadecanoyl-sn-glycerol 3-phosphate + H+ + ocdca  (cytosol)

74. Phospholipase A1 (phosphatidate, n-C16:0) (periplasm) (rxn09126_c), EC 3.1.1.32
   1,2-dihexadecanoyl-sn-glycerol 3-phosphate + H2O ⇌ 2-hexadecanoyl-sn-glycerol 3-phosphate + H+ + Palmitate  (cytosol)

75. alcohol dehydrogenase [NAD(P)+] (rxn35958_c), EC 1.1.1.71
   Fenchyl alcohol + NAD + H+ ⇌ (R)-(+)-Citronellal + NADH  (cytosol)

76. Aldehyde Dehydrogenase [Nad(P)+] (rxn36480_c), EC 1.2.1.5
   H2O + NAD + (R)-(+)-Citronellal ⇌ NADH + Decanoate  (cytosol)

77. 4-amino-2-methyl-5-phosphomethylpyrimidine synthetase (rxn10095_c)
   H2O + AIR → 2 Formate + 4 H+ + 4-Amino-5-phosphomethyl-2-methylpyrimidine  (cytosol)

78. DNA replication (dna_rxn)
   dATP + 0.5 dCTP + TTP + 0.5 dGTP + 4 ATP + H2O → DNA replication + 4 ADP + 4 Phosphate + PPi  (cytosol)

79. RNA transcription (rna_rxn)
   0.5 CTP + 0.5 UTP + 2 ATP + 0.5 GTP + H2O → RNA transcription + 2 ADP + 2 Phosphate + PPi  (cytosol)

80. Deoxycytidine kinase (rxn38868_c), EC 2.7.1.74
   ATP + Deoxycytidine → H+ + dCMP + dGDP  (cytosol)

81. Deoxycytidine kinase (rxn38867_c), EC 2.7.1.74
   dGTP + Deoxycytidine ⇌ ADP + H+ + dCMP  (cytosol)

82. CDP-Diacylglycerol pyrophostatase (n-C16:0) (rxn08202_c), EC 3.6.1.26
   CDP-1,2-dihexadecanoylglycerol + H2O ⇌ CMP + H+ + 1,2-dihexadecanoyl-sn-glycerol 3-phosphate  (cytosol)

83. diacylglycerol kinase (n-C16:0) (rxn34879_c), EC 2.7.1.107
   ATP + 1,2-Diacyl-sn-glycerol dihexadecanoyl ⇌ ADP + 1,2-dihexadecanoyl-sn-glycerol 3-phosphate  (cytosol)

84. palmitoyl-UDP-glucosyltransferase (monoglucosyl) (rxn10280_c)
   1,2-Diacyl-sn-glycerol dihexadecanoyl + UDP-glucose ⇌ UDP + Monoglucosyl-1,2 dipalmitoylglycerol  (cytosol)

85. palmitoyl-UDP-glucosyltransferase (diglucosyl) (rxn10271_c)
   Monoglucosyl-1,2 dipalmitoylglycerol + UDP-glucose ⇌ Diglucosyl-1,2 dipalmitoylglycerol + UDP  (cytosol)

86. Peptidoglycan synthesis (peptidoglycan_rxn)
   Undecaprenyl-diphospho-N-acetylmuramoyl-(N-acetylglucosamine)-L-alanyl-gamma-D-glutamyl-L-lysyl-D-alanyl-D-alanine + Undecaprenyl-diphospho-N-acetylmuramoyl--N-acetylglucosamine-L-ala-D-glu-meso-2-6-diaminopimeloyl-D-ala-D-ala + 4 ATP + H2O → generic peptidoglycan (mass) + Bactoprenyl diphosphate + 0.5 D-Alanine + 4 ADP + 4 Phosphate  (cytosol)

87. Sodium Pump (rxn18910_c), EC 3.6.3.9, 7.2.2.l
   2 K+ [extracellular] + H2O [extracellular] + ATP [cytosol] + 3 Na+ [extracellular] ⇌ ADP [cytosol] + Phosphate [cytosol] + H+ [cytosol] + 2 K+ [cytosol] + 3 Na+ [cytosol]

88. biotin carboxylase (rxn34708_c), EC 6.3.4.14
   Holo-[carboxylase] + ATP + H2CO3 ⇌ Carboxybiotin-carboxyl-carrier protein + ADP + Phosphate + H+  (cytosol)
   Genes: cdf:CD630_19380

89. Acetyl-Coa Carboxylase (Biotin-Dependent) (rxn34705_c), EC 6.4.1.2
   Acetyl-CoA + Carboxybiotin-carboxyl-carrier protein ⇌ Malonyl-CoA + Holo-[carboxylase]  (cytosol)
   Genes: cdf:CD630_19360 or cdf:CD630_19370

90. B-Ketoacyl Synthetase (Palmitate, N-C16:0) (rxn05291_c)
   14 NADPH + Acetyl-CoA + 20 H+ + 7 Malonyl-CoA → 6 H2O + 14 NADP + 8 CoA + 7 CO2 + Palmitate  (cytosol)

91. B-Ketoacyl Synthetase (Octadecanoate) (rxn10029_c)
   16 NADPH + Acetyl-CoA + 23 H+ + 8 Malonyl-CoA → 7 H2O + 16 NADP + 9 CoA + 8 CO2 + ocdca  (cytosol)

92. fatty acid synthase (n-C10:0) (rxn09443_c)
   octanoate + 2 NADPH + 3 H+ + Malonyl-CoA → Decanoate + H2O + 2 NADP + CoA + CO2  (cytosol)

93. b-ketoacyl synthetase (n-C18:1) (rxn10030_c)
   15 NADPH + Acetyl-CoA + 22 H+ + 8 Malonyl-CoA ⇌ octadecenoate + 7 H2O + 15 NADP + 9 CoA + 8 CO2  (cytosol)

94. Fatty acid oxidation (octadecenoate) (rxn10643_c)
   8 H2O + ATP + 8 NAD + 9 CoA + 7 FAD + octadecenoate ⇌ 8 NADH + PPi + AMP + 9 Acetyl-CoA + 9 H+ + 7 FADH2  (cytosol)

95. 1,2-Dihydroxy-1,2-dihydrophenylacetyl-CoA Hydratase/Isomerase/Ketothiolase complex (rxn12772_c)
   1,2-Dihydroxy-1,2-dihydrophenylacetyl-CoA + 2 H2O + CoA ⇌ Acetyl-CoA + H+ + (3S)-3-Hydroxyadipyl-CoA + H2  (cytosol)

96. Cofactor Pool (cofactor_rxn)
   0.005 Na+ + 0.005 Ca2+ + 0.005 K+ + 0.005 BIOT + 0.005 PAN + 0.005 Pyridoxol + 0.005 Folate + 0.005 Nicotinamide + 0.005 ABEE + 0.005 Riboflavin + 0.005 Thiamin + 0.005 Co2+ + 0.005 Mn2+ + 0.005 Mg + 0.005 Fe2+ + 0.005 Cl- + 0.005 Acetyl-CoA + 0.0005 CoA + 0.0005 FAD + 0.005 NAD + 0.005 NADH + 0.005 NADP + 0.005 NADPH + 0.005 ATP + 0.005 ADP + 0.5 Phosphate + 0.005 PPi + 0.005 GTP + 0.005 GDP → Cofactor Pool  (cytosol)

97. fatty acid synthase (n-C8:0), lumped reaction (rxn09420_c)
   6 NADPH + Acetyl-CoA + 8 H+ + 3 Malonyl-CoA → 2 H2O + 6 NADP + 4 CoA + 3 CO2 + octanoate  (cytosol)

98. b-ketoacyl synthetase (n-C14:0) (rxn05744_c)
   12 NADPH + Acetyl-CoA + 17 H+ + 6 Malonyl-CoA → 5 H2O + 12 NADP + 7 CoA + 6 CO2 + Myristic acid  (cytosol)

99. RXN-11289 (rxn28184_c)
   Isopentenyldiphosphate + DMAPP + H2 ⇌ neryl diphosphate + PPi + 4 H+  (cytosol)

100. RXN-11280 (rxn28180_c)
   neryl diphosphate + 3 H+ ⇌ neryl cation + PPi  (cytosol)

101. RXN-11281 (rxn28181_c)
   neryl cation ⇌ alpha-terpinyl cation + H2  (cytosol)

102. Phenylacetyl-CoA oxygenase/reductase (rxn12776_c)
   O2 + Phenylacetyl-CoA + H2 ⇌ 1,2-Dihydroxy-1,2-dihydrophenylacetyl-CoA  (cytosol)

103. RXN-11287 (rxn28183_c)
   alpha-terpinyl cation ⇌ (-)-beta-Phellandrene + H+  (cytosol)

104. cardiolipin hydrolase (periplasm, n-C18:0) (rxn08224_c)
   cardiolipin tetraoctadecanoyl + H2O ⇌ 1,2-dioctadecanoyl-sn-glycerol 3-phosphate + Phosphatidylglycerol dioctadecanoyl  (cytosol)

105. cardiolipin synthase (periplasmic, n-C18:0) (rxn08231_c)
   2 Phosphatidylglycerol dioctadecanoyl ⇌ Glycerol + cardiolipin tetraoctadecanoyl  (cytosol)